A KEGG organism pathway
Organism: Rhizobium etli CIAT 652 (Prokaryotes > Bacteria > Alphaproteobacteria > Rhizobium)
The steps and any description are KEGG's general ones. This genome's genes are matched to them by orthology.

Genes
- argI (RHECIAT_CH0004132): arginase protein [K01476; EC 3.5.3.1]
- RHECIAT_CH0000121: probable ornithine decarboxylase protein [K01581; EC 4.1.1.17]
- RHECIAT_CH0003899: probable ornithine decarboxylase protein [K01581; EC 4.1.1.17]
- fbcF (RHECIAT_CH0003197): ubiquinol-cytochrome c reductase protein, iron-sulfur subunit [K00411; EC 7.1.1.8]

The pathway described above: Efferocytosis - Rhizobium etli CIAT 652
KEGG pathway rec04148
Class: Cellular Processes > Transport and catabolism
